# Metabolic pathways - Fusobacterium mortiferum (part 5 of 5)
KEGG pathway fmo01100
Organism: Fusobacterium mortiferum (Prokaryotes > Bacteria > Fusobacteriota > Fusobacterium)
Projected from a reference pathway through KEGG orthologs, so not all of it need apply to this organism.

## Further reactions
- NAD+ <=> Nicotinamide. NAD+ + Protein N6-acetyl-L-lysine + H2O <=> Nicotinamide + Protein lysine + O-Acetyl-ADP-ribose + H+ (R10634, EC 2.3.1.286). Catalysed by NAD-dependent protein deacetylase/lipoamidase: C4N19_10450.
- dGDP <=> dGTP. dGTP + Pyruvate <=> dGDP + Phosphoenolpyruvate (R01858, EC 2.7.1.40). Catalysed by pyruvate kinase: C4N19_01650.
- dGDP <=> dGMP. ATP + dGMP <=> ADP + dGDP (R02090, EC 2.7.4.8). Catalysed by guanylate kinase: C4N19_01740.
- dCDP <=> dCMP. ATP + dCMP <=> ADP + dCDP (R01665, EC 2.7.4.25). Catalysed by CMP/dCMP kinase: C4N19_04265.
- L-Alanine <=> D-Alanine (R00401, EC 5.1.1.1). Catalysed by alanine racemase: alr (C4N19_12305).
- 4-Guanidinobutanamide <=> 4-Guanidinobutanoate. 4-Guanidinobutanamide + H2O <=> 4-Guanidinobutanoate + Ammonia (R03180, EC 3.5.1.4). Catalysed by amidase: C4N19_03795.
- Pyridoxamine phosphate <=> Pyridoxamine. ATP + Pyridoxamine <=> ADP + Pyridoxamine phosphate (R02493, EC 2.7.1.35). Catalysed by pyridoxine kinase: C4N19_11595.
- 2-Dehydro-3-deoxy-D-gluconate <=> (4S)-4,6-Dihydroxy-2,5-dioxohexanoate. 2-Dehydro-3-deoxy-D-gluconate + NAD+ <=> (4S)-4,6-Dihydroxy-2,5-dioxohexanoate + NADH + H+ (R01542, EC 1.1.1.127). Catalysed by 2-dehydro-3-deoxy-D-gluconate 5-dehydrogenase: C4N19_04625, C4N19_12060.
- O-Phospho-L-serine <=> L-Cysteine. O-Phospho-L-serine + Hydrogen sulfide <=> L-Cysteine + Orthophosphate (R07274, EC 2.5.1.47). Catalysed by cysteine synthase: cysK.
- Thymidine <=> dTMP. ATP + Thymidine <=> ADP + dTMP (R01567, EC 2.7.1.21). Catalysed by thymidine kinase: C4N19_08665.
- dTTP <=> dTMP. dTTP + H2O <=> dTMP + Diphosphate (R11323, EC 3.6.1.9, 3.6.1.-). Catalysed by nucleoside triphosphate diphosphatase: C4N19_02580; nucleoside triphosphate pyrophosphatase: maf.
- 7,8-Diaminononanoate <=> 8-Amino-7-(carboxyamino)nonanoate. 7,8-Diaminononanoate + CO2 <=> 8-Amino-7-(carboxyamino)nonanoate (R12933, EC 6.3.3.3). Catalysed by dethiobiotin synthetase: bioD.
- Biotin <=> Biotinyl-5'-AMP. ATP + Biotin <=> Diphosphate + Biotinyl-5'-AMP (R01074, EC 6.3.4.15). Catalysed by BirA family transcriptional regulator, biotin operon repressor / biotin---[acetyl-CoA-carboxylase] ligase: C4N19_00365.
- Biotinyl-5'-AMP <=> Holo-[carboxylase]. Biotinyl-5'-AMP + Apo-[carboxylase] <=> AMP + Holo-[carboxylase] (R05145, EC 6.3.4.15). Catalysed by BirA family transcriptional regulator, biotin operon repressor / biotin---[acetyl-CoA-carboxylase] ligase: C4N19_00365.
- HCO3- <=> CO2. HCO3- + H+ <=> CO2 + H2O (R10092, EC 4.2.1.1). Catalysed by carbonic anhydrase: C4N19_08335.
- Maltose <=> D-Glucose. Amylose + n D-Glucose <=> n Maltose (R05196, EC 2.4.1.25). Catalysed by 4-alpha-glucanotransferase: malQ.
- S-Adenosyl-L-homocysteine <=> S-Inosyl-L-homocysteine. S-Adenosyl-L-homocysteine + H2O <=> S-Inosyl-L-homocysteine + Ammonia (R00193, EC 3.5.4.28). Catalysed by 5-methylthioadenosine/S-adenosylhomocysteine deaminase: C4N19_05990.
- Tetrahydrobiopterin <=> 7,8-Dihydrobiopterin. Tetrahydrobiopterin + NADP+ <=> 7,8-Dihydrobiopterin + NADPH + H+ (R11765, EC 1.5.1.3). Catalysed by dihydrofolate reductase: C4N19_05345.
- N-Acetylneuraminate <=> N-Acetyl-D-mannosamine. N-Acetylneuraminate <=> N-Acetyl-D-mannosamine + Pyruvate (R01811, EC 4.1.3.3). Catalysed by N-acetylneuraminate lyase: C4N19_02155.
- Galactosylceramide <=> GM4. Galactosylceramide + N-Acetylneuraminate <=> GM4 + H2O (R04018, EC 3.2.1.18). Catalysed by sialidase-1: C4N19_02990, C4N19_02995.
- Galactosylceramide <=> Sulfatide. Sulfatide + H2O <=> Galactosylceramide + Sulfate (R04856, EC 3.1.6.1). Catalysed by arylsulfatase: C4N19_13235.
- Molybdoenzyme molybdenum cofactor <=> Guanylyl molybdenum cofactor. Molybdoenzyme molybdenum cofactor + GTP <=> Guanylyl molybdenum cofactor + Diphosphate (R11581, EC 2.7.7.77). Catalysed by molybdenum cofactor guanylyltransferase: C4N19_10990.
- Propanoate <=> Propanoyl-CoA. Acetyl-CoA + Propanoate <=> Acetate + Propanoyl-CoA (R00928, EC 2.8.3.1). Catalysed by propionate CoA-transferase: C4N19_06735.
- Propanoate <=> Propanoyl phosphate. ATP + Propanoate <=> ADP + Propanoyl phosphate (R01353, EC 2.7.2.1). Catalysed by acetate kinase: C4N19_11610.
- D-Galactosamine 6-phosphate <=> D-Tagatose 6-phosphate. D-Galactosamine 6-phosphate + H2O <=> D-Tagatose 6-phosphate + Ammonia (R08365, EC 3.5.99.-). Catalysed by D-galactosamine 6-phosphate deaminase/isomerase: C4N19_04715.
- D-Tagatose 6-phosphate <=> D-Tagatose 1,6-bisphosphate. D-Tagatose 6-phosphate + ATP <=> D-Tagatose 1,6-bisphosphate + ADP (R03236, EC 2.7.1.11, 2.7.1.144). Catalysed by 6-phosphofructokinase 1: pfkA; tagatose 6-phosphate kinase: pfkB (C4N19_04725).
- D-Tagatose 1,6-bisphosphate <=> D-Glyceraldehyde 3-phosphate. D-Tagatose 1,6-bisphosphate <=> Glycerone phosphate + D-Glyceraldehyde 3-phosphate (R01069, EC 4.1.2.40). Catalysed by tagatose 1,6-diphosphate aldolase GatY/KbaY: kbaY (C4N19_04720), kbaY (C4N19_05885).
- D-Tagatose 6-phosphate <=> D-Tagatose 1,6-bisphosphate. CTP + D-Tagatose 6-phosphate <=> CDP + D-Tagatose 1,6-bisphosphate (R03237, EC 2.7.1.11). Catalysed by 6-phosphofructokinase 1: pfkA.
- D-Tagatose 6-phosphate <=> D-Tagatose 1,6-bisphosphate. UTP + D-Tagatose 6-phosphate <=> UDP + D-Tagatose 1,6-bisphosphate (R03238, EC 2.7.1.11). Catalysed by 6-phosphofructokinase 1: pfkA.
- D-Tagatose 6-phosphate <=> D-Tagatose 1,6-bisphosphate. ITP + D-Tagatose 6-phosphate <=> IDP + D-Tagatose 1,6-bisphosphate (R03239, EC 2.7.1.11). Catalysed by 6-phosphofructokinase 1: pfkA.
- 3,4-Dihydroxymandelaldehyde <=> 3,4-Dihydroxyphenylethyleneglycol. 3,4-Dihydroxyphenylethyleneglycol + NAD+ <=> 3,4-Dihydroxymandelaldehyde + NADH + H+ (R04880, EC 1.1.1.1). Catalysed by acetaldehyde dehydrogenase / alcohol dehydrogenase: C4N19_05355.
- Creatinine <=> Creatine. Creatinine + H2O <=> Creatine (R01884, EC 3.5.2.10). Catalysed by creatinine amidohydrolase: C4N19_05010.
- 3'-Phosphoadenylyl sulfate <=> Adenylyl sulfate. 3'-Phosphoadenylyl sulfate + H2O <=> Adenylyl sulfate + Orthophosphate (R00508, EC 3.1.3.7). Catalysed by bifunctional oligoribonuclease and PAP phosphatase NrnA: C4N19_06830.
- Galactitol <=> Galactitol 1-phosphate. Galactitol + Protein N(pi)-phospho-L-histidine <=> Galactitol 1-phosphate + Protein histidine (R05570, EC 2.7.1.200). Catalysed by galactitol PTS system EIIB component: C4N19_01265.
- Lactose <=> alpha-D-Glucose + D-Galactose. Lactose + H2O <=> alpha-D-Glucose + D-Galactose (R01678, EC 3.2.1.23). Catalysed by beta-galactosidase: C4N19_03960.
- Raffinose <=> Sucrose. Raffinose + H2O <=> D-Galactose + Sucrose (R01103, EC 3.2.1.22). Catalysed by alpha-galactosidase: C4N19_07040, C4N19_09615.
- Raffinose <=> Melibiose. Raffinose + H2O <=> Melibiose + D-Fructose (R02410, EC 3.2.1.26). Catalysed by beta-fructofuranosidase: C4N19_08040, C4N19_09605.
- Melibiose <=> D-Glucose. Melibiose + H2O <=> D-Galactose + D-Glucose (R01101, EC 3.2.1.22). Catalysed by alpha-galactosidase: C4N19_07040, C4N19_09615.
- Stachyose <=> D-Gal alpha 1->6D-Gal alpha 1->6D-Glucose. Stachyose + H2O <=> D-Gal alpha 1->6D-Gal alpha 1->6D-Glucose + D-Fructose (R03635, EC 3.2.1.26). Catalysed by beta-fructofuranosidase: C4N19_08040, C4N19_09605.
- D-Gal alpha 1->6D-Gal alpha 1->6D-Glucose <=> D-Galactose. D-Gal alpha 1->6D-Gal alpha 1->6D-Glucose + H2O <=> D-Galactose + Melibiose (R05549, EC 3.2.1.22). Catalysed by alpha-galactosidase: C4N19_07040, C4N19_09615.
- Raffinose <=> Stachyose. Stachyose + H2O <=> Raffinose + D-Galactose (R03634, EC 3.2.1.22). Catalysed by alpha-galactosidase: C4N19_07040, C4N19_09615.
- sn-Glycerol 3-phosphate <=> Glycerone phosphate. sn-Glycerol 3-phosphate + NAD+ <=> Glycerone phosphate + NADH + H+ (R00842, EC 1.1.1.94). Catalysed by glycerol-3-phosphate dehydrogenase (NAD(P)+): C4N19_07855.
- sn-Glycerol 3-phosphate <=> Glycerone phosphate. sn-Glycerol 3-phosphate + NADP+ <=> Glycerone phosphate + NADPH + H+ (R00844, EC 1.1.1.94). Catalysed by glycerol-3-phosphate dehydrogenase (NAD(P)+): C4N19_07855.
- sn-Glycerol 3-phosphate <=> Glycerol. ATP + Glycerol <=> ADP + sn-Glycerol 3-phosphate (R00847, EC 2.7.1.30). Catalysed by glycerol kinase: glpK (C4N19_00840).
- sn-Glycerol 3-phosphate <=> Glycerone phosphate. sn-Glycerol 3-phosphate + FAD <=> Glycerone phosphate + FADH2 (R00848, EC 1.1.5.3). Catalysed by glycerol-3-phosphate dehydrogenase: C4N19_00835.
- sn-Glycerol 3-phosphate <=> 1-Acyl-sn-glycerol 3-phosphate. Acyl phosphate + sn-Glycerol 3-phosphate <=> 1-Acyl-sn-glycerol 3-phosphate + Orthophosphate (R12241, EC 2.3.1.275). Catalysed by acyl phosphate:glycerol-3-phosphate acyltransferase: plsY (C4N19_07850).
- 1,2-Diacyl-sn-glycerol <=> Phosphatidate. ATP + 1,2-Diacyl-sn-glycerol <=> ADP + Phosphatidate (R02240, EC 2.7.1.107). Catalysed by diacylglycerol kinase (ATP): C4N19_07595; diacylglycerol kinase (ATP): C4N19_04950.
- N-Acetyl-D-glucosamine 6-phosphate <=> D-Glucosamine 6-phosphate. N-Acetyl-D-glucosamine 6-phosphate + H2O <=> D-Glucosamine 6-phosphate + Acetate (R02059, EC 3.5.1.25). Catalysed by N-acetylglucosamine-6-phosphate deacetylase: nagA (C4N19_10090), nagA (C4N19_13070).
- N-Acetyl-D-glucosamine 6-phosphate <=> N-Acetyl-D-mannosamine 6-phosphate (R02087, EC 5.1.3.9). Catalysed by N-acylglucosamine-6-phosphate 2-epimerase: C4N19_01670, C4N19_06195.
- Ethylene glycol <=> Glycolaldehyde. Ethylene glycol + NAD+ <=> Glycolaldehyde + NADH + H+ (R01781, EC 1.1.1.77). Catalysed by lactaldehyde reductase: C4N19_01255, C4N19_03870.
- Taurocholate <=> Cholic acid. Taurocholate + H2O <=> Cholic acid + Taurine (R02797, EC 3.5.1.24). Catalysed by choloylglycine hydrolase: C4N19_07925.
- Glycocholate <=> Cholic acid. Glycocholate + H2O <=> Cholic acid + Glycine (R05835, EC 3.5.1.24). Catalysed by choloylglycine hydrolase: C4N19_07925.
- Lactosylceramide <=> Globotriaosylceramide. H2O + Globotriaosylceramide <=> D-Galactose + Lactosylceramide (R05961, EC 3.2.1.22). Catalysed by alpha-galactosidase: C4N19_07040, C4N19_09615.
- Pectate <=> 4-(4-Deoxy-alpha-D-gluc-4-enuronosyl)-D-galacturonate. Pectate <=> 4-(4-Deoxy-alpha-D-gluc-4-enuronosyl)-D-galacturonate + Pectate (R02361, EC 4.2.2.9). Catalysed by pectate disaccharide-lyase: C4N19_12110.
- 5-Dehydro-4-deoxy-D-glucuronate <=> (4S)-4,6-Dihydroxy-2,5-dioxohexanoate (R04383, EC 5.3.1.17). Catalysed by 4-deoxy-L-threo-5-hexosulose-uronate ketol-isomerase: C4N19_04630, C4N19_12065.
- CDP-diacylglycerol <=> Phosphatidylglycerophosphate. CDP-diacylglycerol + sn-Glycerol 3-phosphate <=> CMP + Phosphatidylglycerophosphate (R01801, EC 2.7.8.5). Catalysed by CDP-diacylglycerol---glycerol-3-phosphate 3-phosphatidyltransferase: pgsA (C4N19_07825).
- Phosphatidylglycerophosphate <=> Phosphatidylglycerol. Phosphatidylglycerophosphate + H2O <=> Phosphatidylglycerol + Orthophosphate (R02029, EC 3.1.3.27). Catalysed by phosphatidylglycerophosphatase A: C4N19_00475.
- Cardiolipin <=> Phosphatidylglycerol. 2 Phosphatidylglycerol <=> Cardiolipin + Glycerol (R07390, EC 2.7.8.-). Catalysed by cardiolipin synthase A/B: cls (C4N19_09385).
- D-Glucose 6-phosphate <=> D-Glucose. ATP + D-Glucose <=> ADP + D-Glucose 6-phosphate (R00299, EC 2.7.1.2). Catalysed by glucokinase: C4N19_04710, C4N19_05370.
- D-Glucose 6-phosphate <=> D-Fructose 6-phosphate (R00771, EC 5.3.1.9). Catalysed by glucose-6-phosphate isomerase: C4N19_02785.
- Lactosylceramide <=> Glucosylceramide. Lactosylceramide + H2O <=> Glucosylceramide + D-Galactose (R03355, EC 3.2.1.23). Catalysed by beta-galactosidase: C4N19_03960.
- Cys-Gly <=> Glycine + L-Cysteine. Cys-Gly + H2O <=> L-Cysteine + Glycine (R00899, EC 3.4.11.1, 3.4.13.-). Catalysed by leucyl aminopeptidase: C4N19_07690; dipeptidase D: C4N19_12910.
- R-S-Cysteinylglycine <=> S-Substituted L-cysteine. R-S-Cysteinylglycine + H2O <=> S-Substituted L-cysteine + Glycine (R04951, EC 3.4.11.1, 3.4.13.-). Catalysed by leucyl aminopeptidase: C4N19_07690; dipeptidase D: C4N19_12910.
- L-Fuculose 1-phosphate <=> Glycerone phosphate. L-Fuculose 1-phosphate <=> Glycerone phosphate + (S)-Lactaldehyde (R02262, EC 4.1.2.17). Catalysed by L-fuculose-phosphate aldolase: C4N19_01275, C4N19_06305.
- Nitroalkane <=> Nitrite. Ethylnitronate + Oxygen + Reduced FMN <=> Acetaldehyde + Nitrite + FMN + H2O (R00025, EC 1.13.12.16). Catalysed by nitronate monooxygenase: C4N19_06370.
- Pyridoxal <=> Pyridoxal phosphate. Pyridoxal phosphate + H2O <=> Pyridoxal + Orthophosphate (R00173, EC 3.1.3.74). Catalysed by sugar-phosphatase / pyridoxal phosphatase: C4N19_11510.
- 4-Hydroxy-2-oxoglutarate <=> Glyoxylate. 4-Hydroxy-2-oxoglutarate <=> Pyruvate + Glyoxylate (R00470, EC 4.1.3.42). Catalysed by 2-dehydro-3-deoxyphosphogluconate aldolase / (4S)-4-hydroxy-2-oxoglutarate aldolase: C4N19_12140.
- L-Asparagine <=> L-Aspartate. ATP + L-Aspartate + Ammonia <=> AMP + Diphosphate + L-Asparagine (R00483, EC 6.3.1.1). Catalysed by aspartate--ammonia ligase: C4N19_13225.
- L-Asparagine <=> L-Aspartate. L-Asparagine + H2O <=> L-Aspartate + Ammonia (R00485, EC 3.5.1.1). Catalysed by L-asparaginase: C4N19_07520.
- Nitrile <=> Ammonia. Nitrile + 2 H2O <=> Carboxylate + Ammonia (R00540, EC 3.5.5.1). Catalysed by nitrilase: C4N19_10815.
- ITP <=> IMP. ITP + H2O <=> IMP + Diphosphate (R00720, EC 3.6.1.66). Catalysed by XTP/dITP diphosphohydrolase: C4N19_12480; nucleoside triphosphate diphosphatase: C4N19_02580.
- Ethanol <=> Acetaldehyde. Ethanol + NAD+ <=> Acetaldehyde + NADH + H+ (R00754, EC 1.1.1.1). Catalysed by acetaldehyde dehydrogenase / alcohol dehydrogenase: C4N19_05355.
- Maltose 6'-phosphate <=> D-Glucose 6-phosphate. H2O + Maltose 6'-phosphate <=> D-Glucose + D-Glucose 6-phosphate (R00838, EC 3.2.1.122). Catalysed by maltose-6'-phosphate glucosidase: C4N19_02505, C4N19_02535, C4N19_05745.
- D-Ribose <=> D-Ribose 5-phosphate. ATP + D-Ribose <=> ADP + D-Ribose 5-phosphate (R01051, EC 2.7.1.15). Catalysed by ribokinase: rbsK (C4N19_02180).
- ADP-ribose <=> D-Ribose 5-phosphate. ADP-ribose + H2O <=> AMP + D-Ribose 5-phosphate (R01054, EC 3.6.1.13, 3.6.1.-). Catalysed by ADP-ribose diphosphatase: C4N19_03400, C4N19_07760.
- Butanal <=> Butanoyl-CoA. Butanal + CoA + NAD+ <=> Butanoyl-CoA + NADH + H+ (R01172, EC 1.2.1.10). Catalysed by acetaldehyde dehydrogenase / alcohol dehydrogenase: C4N19_05355.
- O-Acetyl-L-homoserine <=> L-Homocysteine. O-Acetyl-L-homoserine + Hydrogen sulfide <=> L-Homocysteine + Acetate (R01287, EC 2.5.1.49). Catalysed by O-acetylhomoserine (thiol)-lyase: C4N19_11275.
- 2-Dehydro-3-deoxy-D-xylonate <=> Pyruvate. 2-Dehydro-3-deoxy-D-xylonate <=> Pyruvate + Glycolaldehyde (R01782, EC 4.1.2.28). Catalysed by 2-dehydro-3-deoxy-D-pentonate aldolase: C4N19_05855.
- D-Xylose <=> D-Xylulose (R01432, EC 5.3.1.5). Catalysed by xylose isomerase: xylA.
- Butanoic acid <=> Butanoyl-CoA. Butanoyl-CoA + Acetate <=> Butanoic acid + Acetyl-CoA (R01179, EC 2.8.3.8). Catalysed by acetate CoA/acetoacetate CoA-transferase alpha subunit: C4N19_04930; acetate CoA/acetoacetate CoA-transferase beta subunit: C4N19_04925.
- (R)-S-Lactoylglutathione <=> (R)-Lactate. (R)-S-Lactoylglutathione + H2O <=> Glutathione + (R)-Lactate (R01736, EC 3.1.2.6). Catalysed by hydroxyacylglutathione hydrolase: C4N19_12685.
- O-Acetyl-L-homoserine <=> L-Homocysteine. O-Acetyl-L-homoserine + Thiosulfate + Thioredoxin + H+ <=> L-Homocysteine + Sulfite + Thioredoxin disulfide + Acetate (R02026). Catalysed by O-acetylhomoserine (thiol)-lyase: C4N19_11275.
- Propane-1,2-diol <=> (S)-Lactaldehyde. Propane-1,2-diol + NAD+ <=> (S)-Lactaldehyde + NADH + H+ (R02257, EC 1.1.1.77). Catalysed by lactaldehyde reductase: C4N19_01255, C4N19_03870.
- Nicotinamide-beta-riboside <=> Nicotinamide. Nicotinamide-beta-riboside + Orthophosphate <=> Nicotinamide + alpha-D-Ribose 1-phosphate (R02294, EC 2.4.2.1). Catalysed by purine-nucleoside phosphorylase: deoD.
- Nicotinamide D-ribonucleotide <=> NAD+. NAD+ + H2O <=> AMP + Nicotinamide D-ribonucleotide (R00103, EC 3.6.1.9). Catalysed by nucleoside triphosphate diphosphatase: C4N19_02580.
- Nicotinamide D-ribonucleotide <=> NAD+. ATP + Nicotinamide D-ribonucleotide <=> Diphosphate + NAD+ (R00137, EC 2.7.7.18). Catalysed by nicotinate-nucleotide adenylyltransferase: nadD.
- Deoxycytidine <=> Deoxyuridine. Deoxycytidine + H2O <=> Deoxyuridine + Ammonia (R02485, EC 3.5.4.5). Catalysed by cytidine deaminase: cdd.
- Deoxyuridine <=> dUMP. ATP + Deoxyuridine <=> ADP + dUMP (R02099, EC 2.7.1.21). Catalysed by thymidine kinase: C4N19_08665.
- Deoxyuridine <=> Uracil. Deoxyuridine + Orthophosphate <=> Uracil + 2-Deoxy-D-ribose 1-phosphate (R02484, EC 2.4.2.3, 2.4.2.1). Catalysed by uridine phosphorylase: udp; purine-nucleoside phosphorylase: deoD.
- (R)-S-Lactoylglutathione <=> Methylglyoxal. (R)-S-Lactoylglutathione <=> Glutathione + Methylglyoxal (R02530, EC 4.4.1.5). Catalysed by lactoylglutathione lyase: C4N19_05235.
- beta-D-Fructose 6-phosphate <=> alpha-D-Glucose 6-phosphate. alpha-D-Glucose 6-phosphate <=> beta-D-Fructose 6-phosphate (R02740, EC 5.3.1.9). Catalysed by glucose-6-phosphate isomerase: C4N19_02785.
- 2-Deoxy-D-ribose 1-phosphate <=> 2-Deoxy-D-ribose 5-phosphate (R02749, EC 5.4.2.7). Catalysed by phosphopentomutase: C4N19_01210, C4N19_04135.
- 2-Deoxy-D-ribose 5-phosphate <=> D-Glyceraldehyde 3-phosphate. 2-Deoxy-D-ribose 5-phosphate <=> D-Glyceraldehyde 3-phosphate + Acetaldehyde (R01066, EC 4.1.2.4). Catalysed by deoxyribose-phosphate aldolase: deoC (C4N19_04130), deoC (C4N19_05810).
- 2-Deoxy-D-ribose 5-phosphate <=> Deoxyribose. 2-Deoxy-D-ribose 5-phosphate + ADP <=> Deoxyribose + ATP (R02750, EC 2.7.1.15). Catalysed by ribokinase: rbsK.
- 3-Oxoacyl-[acyl-carrier protein] <=> (3R)-3-Hydroxyacyl-[acyl-carrier protein]. (3R)-3-Hydroxyacyl-[acyl-carrier protein] + NADP+ <=> 3-Oxoacyl-[acyl-carrier protein] + NADPH + H+ (R02767, EC 1.1.1.100). Catalysed by 3-oxoacyl-[acyl-carrier protein] reductase: fabG.
- (3R)-3-Hydroxyacyl-[acyl-carrier protein] <=> trans-2,3-Dehydroacyl-[acyl-carrier protein]. (3R)-3-Hydroxyacyl-[acyl-carrier protein] <=> trans-2,3-Dehydroacyl-[acyl-carrier protein] + H2O (R10208, EC 4.2.1.59). Catalysed by 3-hydroxyacyl-[acyl-carrier-protein] dehydratase: fabZ.
- UDP-N-acetylmuramoyl-L-alanine <=> UDP-N-acetylmuramoyl-L-alanyl-D-glutamate. ATP + UDP-N-acetylmuramoyl-L-alanine + D-Glutamate <=> ADP + Orthophosphate + UDP-N-acetylmuramoyl-L-alanyl-D-glutamate (R02783, EC 6.3.2.9). Catalysed by UDP-N-acetylmuramoylalanine--D-glutamate ligase: murD (C4N19_02385).
- UDP-N-acetylmuramoyl-L-alanyl-gamma-D-glutamyl-L-lysine <=> UDPMurNAc(oyl-L-Ala-D-gamma-Glu-L-Lys-D-Ala-D-Ala). ATP + UDP-N-acetylmuramoyl-L-alanyl-gamma-D-glutamyl-L-lysine + D-Alanyl-D-alanine <=> ADP + Orthophosphate + UDPMurNAc(oyl-L-Ala-D-gamma-Glu-L-Lys-D-Ala-D-Ala) (R04573, EC 6.3.2.10). Catalysed by UDP-N-acetylmuramoyl-tripeptide--D-alanyl-D-alanine ligase: C4N19_02395.
- UDPMurNAc(oyl-L-Ala-D-gamma-Glu-L-Lys-D-Ala-D-Ala) <=> MurAc(oyl-L-Ala-D-gamma-Glu-L-Lys-D-Ala-D-Ala)-diphospho-undecaprenol. UDPMurNAc(oyl-L-Ala-D-gamma-Glu-L-Lys-D-Ala-D-Ala) + di-trans,poly-cis-Undecaprenyl phosphate <=> UMP + MurAc(oyl-L-Ala-D-gamma-Glu-L-Lys-D-Ala-D-Ala)-diphospho-undecaprenol (R05629, EC 2.7.8.13). Catalysed by phospho-N-acetylmuramoyl-pentapeptide-transferase: mraY.
- MurAc(oyl-L-Ala-D-gamma-Glu-L-Lys-D-Ala-D-Ala)-diphospho-undecaprenol <=> Undecaprenyl-diphospho-N-acetylmuramoyl-(N-acetylglucosamine)-L-alanyl-gamma-D-glutamyl-L-lysyl-D-alanyl-D-alanine. MurAc(oyl-L-Ala-D-gamma-Glu-L-Lys-D-Ala-D-Ala)-diphospho-undecaprenol + UDP-N-acetyl-alpha-D-glucosamine <=> Undecaprenyl-diphospho-N-acetylmuramoyl-(N-acetylglucosamine)-L-alanyl-gamma-D-glutamyl-L-lysyl-D-alanyl-D-alanine + UDP (R05662, EC 2.4.1.227). Catalysed by UDP-N-acetylglucosamine--N-acetylmuramyl-(pentapeptide) pyrophosphoryl-undecaprenol N-acetylglucosamine transferase: murG.
- XTP <=> Xanthosine 5'-phosphate. XTP + H2O <=> Xanthosine 5'-phosphate + Diphosphate (R02720, EC 3.6.1.66). Catalysed by XTP/dITP diphosphohydrolase: C4N19_12480.
- Pantetheine <=> Pantetheine 4'-phosphate. ATP + Pantetheine <=> ADP + Pantetheine 4'-phosphate (R02971, EC 2.7.1.33). Catalysed by type III pantothenate kinase: C4N19_11530.
- UDP-N-acetylmuramoyl-L-alanine <=> UDP-N-acetylmuramate. ATP + UDP-N-acetylmuramate + L-Alanine <=> ADP + Orthophosphate + UDP-N-acetylmuramoyl-L-alanine (R03193, EC 6.3.2.8). Catalysed by UDP-N-acetylmuramate--alanine ligase: murC (C4N19_02375).
- 2-Carboxy-2,5-dihydro-5-oxofuran-2-acetate <=> 2-Oxo-2,3-dihydrofuran-5-acetate. 2-Carboxy-2,5-dihydro-5-oxofuran-2-acetate <=> 2-Oxo-2,3-dihydrofuran-5-acetate + CO2 (R03470, EC 4.1.1.44). Catalysed by 4-carboxymuconolactone decarboxylase: C4N19_05575.
- 2',3'-Cyclic AMP <=> 3'-AMP. 2',3'-Cyclic AMP + H2O <=> 3'-AMP (R03537, EC 3.1.4.16). Catalysed by 2',3'-cyclic-nucleotide 2'-phosphodiesterase: C4N19_04255.
- 2',3'-Cyclic UMP <=> 3'-UMP. 2',3'-Cyclic UMP + H2O <=> 3'-UMP (R03538, EC 3.1.4.16). Catalysed by 2',3'-cyclic-nucleotide 2'-phosphodiesterase: C4N19_04255.
- Carbamate <=> Carbamoyl phosphate. ATP + Carbamate <=> ADP + Carbamoyl phosphate (R01395, EC 6.3.5.5). Catalysed by carbamoyl-phosphate synthase large subunit: C4N19_10820; carbamoyl-phosphate synthase small subunit: C4N19_10825.
- D-Allose 6-phosphate <=> D-Allulose 6-phosphate (R09030, EC 5.3.1.6). Catalysed by ribose 5-phosphate isomerase B: rpiB.
- Hydrogen selenide <=> Selenophosphoric acid. ATP + Hydrogen selenide + H2O <=> AMP + Selenophosphoric acid + Orthophosphate (R03595, EC 2.7.9.3). Catalysed by selenide, water dikinase: selD (C4N19_11875).
- Selenophosphoric acid <=> L-Selenocysteinyl-tRNA(Sec). L-Seryl-tRNA(Sec) + Selenophosphoric acid <=> L-Selenocysteinyl-tRNA(Sec) + Orthophosphate (R08219, EC 2.9.1.1). Catalysed by L-seryl-tRNA(Ser) seleniumtransferase: C4N19_01600, C4N19_11870.
- Phylloquinone <=> Phylloquinol. Phylloquinone + NADH + H+ <=> Phylloquinol + NAD+ (R03816, EC 1.6.5.2). Catalysed by NAD(P)H dehydrogenase (quinone): C4N19_06985.
- Glutaminyl-tRNA <=> L-Glutamyl-tRNA(Gln). Glutaminyl-tRNA + L-Glutamate + Orthophosphate + ADP <=> L-Glutamyl-tRNA(Gln) + L-Glutamine + ATP + H2O (R03905, EC 6.3.5.7). Catalysed by aspartyl-tRNA(Asn)/glutamyl-tRNA(Gln) amidotransferase subunit A: gatA (C4N19_12635); aspartyl-tRNA(Asn)/glutamyl-tRNA(Gln) amidotransferase subunit B: C4N19_12630; aspartyl-tRNA(Asn)/glutamyl-tRNA(Gln) amidotransferase subunit C: C4N19_12640.
- 2',3'-Cyclic CMP <=> 3'-CMP. 2',3'-Cyclic CMP + H2O <=> 3'-CMP (R03929, EC 3.1.4.16). Catalysed by 2',3'-cyclic-nucleotide 2'-phosphodiesterase: C4N19_04255.
- alpha-D-Galactosyl-(1->4)-beta-D-galactosyl-(1->4)-beta-D-glucosyl-(1<->1)-ceramide <=> Lactosylceramide. alpha-D-Galactosyl-(1->4)-beta-D-galactosyl-(1->4)-beta-D-glucosyl-(1<->1)-ceramide + H2O <=> D-Galactose + Lactosylceramide (R03618, EC 3.2.1.22). Catalysed by alpha-galactosidase: C4N19_07040, C4N19_09615.
- 2-Methylbut-2-enoyl-CoA <=> (S)-2-Methylbutanoyl-CoA. (S)-2-Methylbutanoyl-CoA + Acceptor <=> 2-Methylbut-2-enoyl-CoA + Reduced acceptor (R03172, EC 1.3.8.1). Catalysed by butyryl-CoA dehydrogenase: C4N19_06745.
- GM3 <=> Lactosylceramide. Lactosylceramide + N-Acetylneuraminate <=> GM3 + H2O (R03491, EC 3.2.1.18). Catalysed by sialidase-1: C4N19_02990, C4N19_02995.
- L-Selenocystathionine <=> Selenohomocysteine. L-Selenocystathionine + H2O <=> Selenohomocysteine + Ammonia + Pyruvate (R04941, EC 4.4.1.13). Catalysed by cysteine-S-conjugate beta-lyase: C4N19_01940, C4N19_03865, C4N19_07470, C4N19_10460.
- Selenohomocysteine <=> L-Selenomethionine. Selenohomocysteine + 5-Methyltetrahydropteroyltri-L-glutamate <=> L-Selenomethionine + Tetrahydropteroyltri-L-glutamate (R09365, EC 2.1.1.13). Catalysed by 5-methyltetrahydrofolate--homocysteine methyltransferase: C4N19_07450.
- L-Selenomethionine <=> Methaneselenol. L-Selenomethionine + H2O <=> Methaneselenol + Ammonia + 2-Oxobutanoate (R04770, EC 4.4.1.11). Catalysed by methionine-gamma-lyase: megL.
- L-Selenomethionine <=> Selenomethionyl-tRNA(Met). ATP + L-Selenomethionine + tRNA(Met) <=> AMP + Diphosphate + Selenomethionyl-tRNA(Met) (R04773, EC 6.1.1.10). Catalysed by methionyl-tRNA synthetase: C4N19_05450.
- 2',3'-Cyclic GMP <=> Guanosine 3'-phosphate. 2',3'-Cyclic GMP + H2O <=> Guanosine 3'-phosphate (R05135, EC 3.1.4.16). Catalysed by 2',3'-cyclic-nucleotide 2'-phosphodiesterase: C4N19_04255.
- trans-3-Chloroallyl aldehyde <=> trans-3-Chloro-2-propene-1-ol. trans-3-Chloro-2-propene-1-ol + NAD+ <=> trans-3-Chloroallyl aldehyde + NADH + H+ (R05233, EC 1.1.1.1). Catalysed by acetaldehyde dehydrogenase / alcohol dehydrogenase: C4N19_05355.
- cis-3-Chloroallyl aldehyde <=> cis-3-Chloro-2-propene-1-ol. cis-3-Chloro-2-propene-1-ol + NAD+ <=> cis-3-Chloroallyl aldehyde + NADH + H+ (R05234, EC 1.1.1.1). Catalysed by acetaldehyde dehydrogenase / alcohol dehydrogenase: C4N19_05355.
- Chloroacetic acid <=> Glycolate. Chloroacetic acid + H2O <=> Glycolate + Hydrochloric acid (R05287, EC 3.8.1.2). Catalysed by 2-haloacid dehalogenase: C4N19_09650.
- Cobalt-precorrin 3 <=> Cobalt-precorrin 4. Cobalt-precorrin 3 + S-Adenosyl-L-methionine <=> Cobalt-precorrin 4 + S-Adenosyl-L-homocysteine (R05809, EC 2.1.1.131). Catalysed by precorrin-3B C17-methyltransferase / cobalt-factor III methyltransferase: cobJ.
- L-Allothreonine <=> Glycine. L-Allothreonine <=> Glycine + Acetaldehyde (R06171, EC 4.1.2.48). Catalysed by threonine aldolase: C4N19_01390.
- N-Acetyl-D-galactosamine <=> N-Acetyl-D-galactosamine 6-phosphate. N-Acetyl-D-galactosamine + Protein N(pi)-phospho-L-histidine <=> N-Acetyl-D-galactosamine 6-phosphate + Protein histidine (R08366, EC 2.7.1.-). Catalysed by N-acetylgalactosamine PTS system EIIC component: C4N19_04680.
- L-Allothreonine <=> L-2-Amino-3-oxobutanoic acid. L-Allothreonine + NADP+ <=> L-2-Amino-3-oxobutanoic acid + NADPH + H+ (R10851, EC 1.1.1.381). Catalysed by 3-hydroxy acid dehydrogenase / malonic semialdehyde reductase: C4N19_08020.
- (S)-2-Aminobutanoate <=> 2-Oxobutanoate. (S)-2-Aminobutanoate + 2-Oxoglutarate <=> 2-Oxobutanoate + L-Glutamate (R10991, EC 2.6.1.42). Catalysed by branched-chain amino acid aminotransferase: C4N19_11160.
- H. pylori KDO2-lipid IVA <=> Stearoyl-KDO2-lipid IVA. Octadecanoyl-[acyl-carrier protein] + H. pylori KDO2-lipid IVA <=> Stearoyl-KDO2-lipid IVA + Acyl-carrier protein (R12193, EC 2.3.1.-). Catalysed by Kdo2-lipid IVA lauroyltransferase/acyltransferase: C4N19_06805.
- Acyl-[acyl-carrier protein] <=> Acyl phosphate. Acyl-[acyl-carrier protein] + Orthophosphate <=> Acyl phosphate + Acyl-carrier protein (R12240, EC 2.3.1.274). Catalysed by phosphate acyltransferase: C4N19_04070.
- Acyl-[acyl-carrier protein] + Malonyl-[acyl-carrier protein] <=> 3-Oxoacyl-[acyl-carrier protein] + CO2 + Acyl-carrier protein (R02768, EC 2.3.1.179). Catalysed by 3-oxoacyl-[acyl-carrier-protein] synthase II: fabF.

## Other genes on the map
- atpB (C4N19_01475): ATP synthase F0 subunit A [K02108]
- atpF (C4N19_01465): ATP synthase F0 subunit B [K02109]
- atpE (C4N19_01470): ATP synthase F0 subunit C [K02110]
- C4N19_01455: F0F1 ATP synthase subunit alpha [K02111; EC 7.1.2.2, 7.2.2.1]
- atpD (C4N19_01445): F0F1 ATP synthase subunit beta [K02112; EC 7.1.2.2, 7.2.2.1]
- C4N19_01460: F-type H+-transporting ATPase subunit delta [K02113]
- atpC (C4N19_01440): ATP synthase F1 subunit epsilon [K02114]
- atpG (C4N19_01450): ATP synthase F1 subunit gamma [K02115]
- C4N19_10095: glucosamine-6-phosphate deaminase [K02564; EC 3.5.99.6]
- C4N19_03260: ADP-heptose--LPS heptosyltransferase [K02843; EC 2.4.99.24]
- C4N19_04920: lipopolysaccharide heptosyltransferase family protein [K02849; EC 2.4.99.25]
- C4N19_07000: lipopolysaccharide heptosyltransferase family protein [K02849; EC 2.4.99.25]
- C4N19_08375: penicillin-binding protein [K05366; EC 2.4.99.28, 3.4.16.4]
- pbpC (C4N19_07665): penicillin-binding protein 1C [K05367; EC 2.4.99.28]
- mrdA (C4N19_04810): penicillin-binding protein 2 [K05515; EC 3.4.16.4]
- dacB (C4N19_07960): D-alanyl-D-alanine carboxypeptidase/D-alanyl-D-alanine-endopeptidase [K07259; EC 3.4.16.4, 3.4.21.-]
- C4N19_05850: FAA hydrolase family protein [K29029; EC 5.3.2.2]

## Modules complete in this genome
- beta-Oxidation, acyl-CoA synthesis (M00086)
- Glucuronate degradation, glucuronate => pyruvate + glyceraldehyde-3P (M00061)
- CMP-KDO biosynthesis, ribulose-5P => CMP-KDO (M00063)
- ADP-LDmanHep biosynthesis, sedoheptulose-7P => ADP-LDmanHep (M00064)
- C1-unit interconversion, prokaryotes (M00140)
- Glycolysis, core module involving three-carbon compounds (M00002)
- PRPP biosynthesis, ribose-5P => PRPP (M00005)
- Glycolysis (Embden-Meyerhof pathway), glucose => pyruvate (M00001)
- NAD biosynthesis, aspartate => quinolinate => NAD (M00115)
- Pentose phosphate pathway, non-oxidative phase, fructose-6P => ribose-5P (M00007)
- Proline biosynthesis, glutamate => proline (M00015)
- Coenzyme A biosynthesis, pantothenate => CoA (M00120)
- Biotin biosynthesis, pimeloyl-ACP/CoA => biotin (M00123)
- UDP-Glc biosynthesis, Glc => UDP-Glc (M00549)
- Galactose degradation, Leloir pathway, galactose => alpha-D-glucose-1P (M00632)
- UDP-Gal biosynthesis, Gal => UDP-Gal (M00554)
- Galacturonate degradation, bacteria, galacturonate => pyruvate + glyceraldehyde-3P (M00631)
- F-type ATPase, prokaryotes and chloroplasts (M00157)
- Phosphate acetyltransferase-acetate kinase pathway, acetyl-CoA => acetate (M00579)
- Fatty acid biosynthesis, initiation (M00082)
- Fatty acid biosynthesis, elongation (M00083)
- Pyruvate oxidation, pyruvate => acetyl-CoA (M00307)
- Phosphatidylethanolamine (PE) biosynthesis, PA => PS => PE (M00093)
- dTDP-L-Rha biosynthesis, Glc-1P => dTDP-L-Rha (M00793)
- Glycogen biosynthesis, glucose-1P => glycogen/starch (M00854)
- UDP-GlcNAc biosynthesis, prokaryotes, Fru-6P => UDP-GlcNAc (M00909)
- Pyridoxal phosphate biosynthesis, R5P + glyceraldehyde-3P + glutamine => pyridoxal-P (M00916)
- Thiamine salvage pathway, HMP/HET => TMP (M00899)
- Cobalamin biosynthesis, anaerobic, uroporphyrinogen III => sirohydrochlorin => cobyrinate a,c-diamide (M00924)
- UDP-MurNAc biosynthesis, Fru-6P => UDP-MurNAc (M00995)
- PreQ1 biosynthesis, GTP => 7-Aminomethyl-7-deazaguanine (M00988)
- UDP-GlcA/GalA biosynthesis, UDP-Glc => UDP-GlcA => UDP-GalA (M00999)
- Sulfur reduction, sulfur => sulfide (M00986)

## Related pathways
- Glycolysis / Gluconeogenesis; Citrate cycle (TCA cycle); Pentose phosphate pathway; Pentose and glucuronate interconversions; Fructose and mannose metabolism; Galactose metabolism; Ascorbate and aldarate metabolism; Fatty acid biosynthesis; Fatty acid degradation; Mycolic acid biosynthesis; Secondary bile acid biosynthesis; Ubiquinone and other terpenoid-quinone biosynthesis; Oxidative phosphorylation; Arginine biosynthesis; Purine metabolism; Pyrimidine metabolism; Alanine, aspartate and glutamate metabolism; Glycine, serine and threonine metabolism; Monobactam biosynthesis; Cysteine and methionine metabolism; Valine, leucine and isoleucine degradation; Valine, leucine and isoleucine biosynthesis; Lysine biosynthesis; Lysine degradation; Arginine and proline metabolism; Carbapenem biosynthesis; Histidine metabolism; Tyrosine metabolism; Phenylalanine metabolism; Benzoate degradation; Tryptophan metabolism; Phenylalanine, tyrosine and tryptophan biosynthesis; beta-Alanine metabolism; Taurine and hypotaurine metabolism; Selenocompound metabolism; Cyanoamino acid metabolism; D-Amino acid metabolism; Glutathione metabolism; Starch and sucrose metabolism; Other glycan degradation; Amino sugar and nucleotide sugar metabolism; Streptomycin biosynthesis; Polyketide sugar unit biosynthesis; Acarbose and validamycin biosynthesis; Lipopolysaccharide biosynthesis; Biosynthesis of various nucleotide sugars; Peptidoglycan biosynthesis; Teichoic acid biosynthesis; Glycerolipid metabolism; Inositol phosphate metabolism; Glycerophospholipid metabolism; Sphingolipid metabolism; Pyruvate metabolism; Chloroalkane and chloroalkene degradation; Naphthalene degradation; Aminobenzoate degradation; Glyoxylate and dicarboxylate metabolism; Nitrotoluene degradation; Propanoate metabolism; Styrene degradation; Butanoate metabolism; C5-Branched dibasic acid metabolism; One carbon pool by folate; Methane metabolism; Carbon fixation by Calvin cycle; Other carbon fixation pathways; Thiamine metabolism; Riboflavin metabolism; Vitamin B6 metabolism; Nicotinate and nicotinamide metabolism; Pantothenate and CoA biosynthesis; Biotin metabolism; Folate biosynthesis; Porphyrin metabolism; Terpenoid backbone biosynthesis; Nitrogen metabolism; Sulfur metabolism; Degradation of flavonoids
